Transport in Niallia circulans
Subsystem of Bacillus_SEED_model (itsamit/GCM), a genome-scale metabolic model of Niallia circulans. It holds 112 reactions and 156 genes.
The model file names no subsystems; reactions are grouped by the subsystem or pathway that their identifiers have in BiGG, VMH, KEGG or MetaCyc, so a group may be only a fragment of its pathway.

- H+ [extracellular_0] + Adenosine [extracellular_0] <-> H+ [cytosol_0] + Adenosine [cytosol_0]. ADNt2r, encoded by fig|6666666.1052199.peg.4297.
- 2 H+ [cytosol_0] + H2 [cytosol_0] + Ubiquinone-8 [cytosol_0] -> 2 H+ [extracellular_0] + Ubiquinol-8 [cytosol_0]. hydrogenase (ubiquinone-8: 2 protons) (EC 1.18.99.1), encoded by unknown genes and (fig|6666666.1052199.peg.4463 or fig|6666666.1052199.peg.3647) and unknown genes.
- H2O [cytosol_0] + ATP [cytosol_0] + L-methionine [extracellular_0] -> ADP [cytosol_0] + Phosphate [cytosol_0] + H+ [cytosol_0] + L-methionine [cytosol_0]. L-methionine R-oxide transport via ABC system, encoded by (fig|6666666.1052199.peg.4295 or fig|6666666.1052199.peg.4726 or fig|6666666.1052199.peg.3489 or fig|6666666.1052199.peg.4656) and unknown gene and (fig|6666666.1052199.peg.4727 or fig|6666666.1052199.peg.4294 or fig|6666666.1052199.peg.3488 or fig|6666666.1052199.peg.4655).
- H2O [cytosol_0] + ATP [cytosol_0] + Pb [cytosol_0] -> ADP [cytosol_0] + Phosphate [cytosol_0] + H+ [cytosol_0] + Pb [extracellular_0]. Lead (Pb+2) ABC transporter, encoded by fig|6666666.1052199.peg.4563 or fig|6666666.1052199.peg.2583 or fig|6666666.1052199.peg.2375.
- H+ [extracellular_0] + ARSENOBETAINE [extracellular_0] <-> H+ [cytosol_0] + ARSENOBETAINE [cytosol_0]. arsenobetaine transport in via proton symport, encoded by fig|6666666.1052199.peg.1642.
- H2O [cytosol_0] + ATP [cytosol_0] + L-alanylglycine [extracellular_0] -> ADP [cytosol_0] + Phosphate [cytosol_0] + H+ [cytosol_0] + L-alanylglycine [cytosol_0]. oligopeptide transporting ATPase (EC 3.6.3.23, 3.A.1.5.-), encoded by fig|6666666.1052199.peg.2454 or fig|6666666.1052199.peg.1752 or fig|6666666.1052199.peg.2634.
- H+ [extracellular_0] + Deoxyuridine [extracellular_0] <-> H+ [cytosol_0] + Deoxyuridine [cytosol_0]. deoxyuridine transport in via proton symport, encoded by fig|6666666.1052199.peg.4297.
- H2O [cytosol_0] + ATP [cytosol_0] + ala-L-Thr-L [extracellular_0] -> ADP [cytosol_0] + Phosphate [cytosol_0] + H+ [cytosol_0] + ala-L-Thr-L [cytosol_0]. Dipeptide transport via ABC system (ala-thr) (EC 3.A.1.5.-), encoded by fig|6666666.1052199.peg.2454 or fig|6666666.1052199.peg.1752 or fig|6666666.1052199.peg.2634.
- PPi [cytosol_0] + H+ [cytosol_0] -> PPi [extracellular_0] + H+ [extracellular_0]. phosphate ABC transporter permease protein, encoded by fig|6666666.1052199.peg.2138.
- H2O [cytosol_0] + ATP [cytosol_0] + ala-L-glu-L [extracellular_0] -> ADP [cytosol_0] + Phosphate [cytosol_0] + H+ [cytosol_0] + ala-L-glu-L [cytosol_0]. Dipeptide transport via ABC system (ala-glu) (EC 3.A.1.5.-), encoded by fig|6666666.1052199.peg.1752 or fig|6666666.1052199.peg.2454 or fig|6666666.1052199.peg.2634.
- Phosphoenolpyruvate [cytosol_0] + Salicin [extracellular_0] <-> Pyruvate [cytosol_0] + Salicin-6P [cytosol_0]. salicin transport via PEP:Pyr PTS, encoded by unknown gene and fig|6666666.1052199.peg.1513 and (fig|6666666.1052199.peg.2224 or fig|6666666.1052199.peg.2318 or fig|6666666.1052199.peg.2769 or fig|6666666.1052199.peg.4205 or fig|6666666.1052199.peg.3986 or fig|6666666.1052199.peg.3970) and (fig|6666666.1052199.peg.2769 or fig|6666666.1052199.peg.2224 or fig|6666666.1052199.peg.2318 or fig|6666666.1052199.peg.3986 or fig|6666666.1052199.peg.3970) and (fig|6666666.1052199.peg.4205 or fig|6666666.1052199.peg.2769 or fig|6666666.1052199.peg.2318 or fig|6666666.1052199.peg.2224 or fig|6666666.1052199.peg.3970 or fig|6666666.1052199.peg.3986).
- Phosphoenolpyruvate [cytosol_0] + GLUM [extracellular_0] <-> Pyruvate [cytosol_0] + D-Glucosamine [cytosol_0]. D-glucosamine transport via PEP:Pyr PTS, encoded by fig|6666666.1052199.peg.1513 and unknown gene.
- Phosphoenolpyruvate [cytosol_0] + D-Fructose [extracellular_0] <-> Pyruvate [cytosol_0] + D-fructose-1-phosphate [cytosol_0]. D-fructose transport via PEP:Pyr PTS, encoded by fig|6666666.1052199.peg.587 and unknown gene and fig|6666666.1052199.peg.1513 and fig|6666666.1052199.peg.587 and fig|6666666.1052199.peg.587.
- Phosphoenolpyruvate [cytosol_0] + D-Mannitol [extracellular_0] <-> Pyruvate [cytosol_0] + D-mannitol-1-phosphate [cytosol_0]. mannitol transport via PEP:Pyr PTS, encoded by fig|6666666.1052199.peg.2946 and unknown gene and fig|6666666.1052199.peg.2944 and fig|6666666.1052199.peg.1513 and fig|6666666.1052199.peg.2946.
- Phosphoenolpyruvate [cytosol_0] + Maltose [extracellular_0] <-> Pyruvate [cytosol_0] + maltose-6-phosphate [cytosol_0]. maltose transport via PEP:Pyr PTS, encoded by unknown gene and fig|6666666.1052199.peg.1513 and (fig|6666666.1052199.peg.3001 or fig|6666666.1052199.peg.3929) and (fig|6666666.1052199.peg.3929 or fig|6666666.1052199.peg.3001).
- Phosphoenolpyruvate [cytosol_0] + Sucrose [extracellular_0] <-> Pyruvate [cytosol_0] + 6-Phosphosucrose [cytosol_0]. sucrose transport via PEP:Pyr PTS, encoded by (fig|6666666.1052199.peg.678 or fig|6666666.1052199.peg.2216) and (fig|6666666.1052199.peg.678 or fig|6666666.1052199.peg.2216) and fig|6666666.1052199.peg.1513 and unknown gene.
- Phosphoenolpyruvate [cytosol_0] + Dulcose [extracellular_0] <-> Pyruvate [cytosol_0] + Galactitol [cytosol_0]. Galactitol transport via PEP:Pyr PTS, encoded by (fig|6666666.1052199.peg.4454 or fig|6666666.1052199.peg.4535 or fig|6666666.1052199.peg.4453) and (fig|6666666.1052199.peg.4452 or fig|6666666.1052199.peg.4534) and unknown gene and fig|6666666.1052199.peg.1513 and (fig|6666666.1052199.peg.4536 or fig|6666666.1052199.peg.4455).
- Phosphoenolpyruvate [cytosol_0] + N-Acetyl-D-glucosamine [extracellular_0] <-> Pyruvate [cytosol_0] + N-Acetyl-D-glucosamine [cytosol_0]. N-Acetyl-D-glucosamine transport via PEP:Pyr PTS, encoded by fig|6666666.1052199.peg.1513 and unknown genes.
- Phosphoenolpyruvate [cytosol_0] + Ursin [extracellular_0] <-> Pyruvate [cytosol_0] + Arbutin-6P [cytosol_0]. arbutin transport via PEP:Pyr PTS, encoded by (fig|6666666.1052199.peg.4205 or fig|6666666.1052199.peg.2769 or fig|6666666.1052199.peg.2318 or fig|6666666.1052199.peg.2224 or fig|6666666.1052199.peg.3970 or fig|6666666.1052199.peg.3986) and (fig|6666666.1052199.peg.4205 or fig|6666666.1052199.peg.2769 or fig|6666666.1052199.peg.2318 or fig|6666666.1052199.peg.2224 or fig|6666666.1052199.peg.3970 or fig|6666666.1052199.peg.3986) and (fig|6666666.1052199.peg.2769 or fig|6666666.1052199.peg.2224 or fig|6666666.1052199.peg.2318 or fig|6666666.1052199.peg.3986 or fig|6666666.1052199.peg.3970) and fig|6666666.1052199.peg.1513 and unknown gene.
- Phosphoenolpyruvate [cytosol_0] + Sorbitol [extracellular_0] <-> Pyruvate [cytosol_0] + Sorbitol [cytosol_0]. D-sorbitol transport via PEP:Pyr PTS, encoded by unknown gene and fig|6666666.1052199.peg.1513 and unknown gene and fig|6666666.1052199.peg.3108 and unknown gene.
- Phosphoenolpyruvate [cytosol_0] + D-Mannose [extracellular_0] <-> Pyruvate [cytosol_0] + D-mannose-6-phosphate [cytosol_0]. D-mannose transport via PEP:Pyr PTS, encoded by fig|6666666.1052199.peg.2821 or fig|6666666.1052199.peg.4034 or fig|6666666.1052199.peg.4317 or fig|6666666.1052199.peg.354 or fig|6666666.1052199.peg.3097 or ((fig|6666666.1052199.peg.2823 or fig|6666666.1052199.peg.4032 or fig|6666666.1052199.peg.352 or fig|6666666.1052199.peg.4315 or fig|6666666.1052199.peg.3099) and unknown gene and (fig|6666666.1052199.peg.2822 or fig|6666666.1052199.peg.353 or fig|6666666.1052199.peg.4033 or fig|6666666.1052199.peg.3098 or fig|6666666.1052199.peg.4316) and fig|6666666.1052199.peg.1513 and (fig|6666666.1052199.peg.4031 or fig|6666666.1052199.peg.2823 or fig|6666666.1052199.peg.4052 or fig|6666666.1052199.peg.3099 or fig|6666666.1052199.peg.3100 or fig|6666666.1052199.peg.351 or fig|6666666.1052199.peg.4314)).
- D-Glucose [extracellular_0] + Phosphoenolpyruvate [cytosol_0] <-> Pyruvate [cytosol_0] + D-glucose-6-phosphate [cytosol_0]. D glucose transport via PEP Pyr PTS, encoded by ((fig|6666666.1052199.peg.1839 or fig|6666666.1052199.peg.2753) and (fig|6666666.1052199.peg.1839 or fig|6666666.1052199.peg.2753) and (fig|6666666.1052199.peg.1839 or fig|6666666.1052199.peg.2753)) or ((fig|6666666.1052199.peg.2753 or fig|6666666.1052199.peg.1839) and fig|6666666.1052199.peg.1513 and unknown gene and (fig|6666666.1052199.peg.1839 or fig|6666666.1052199.peg.2753) and (fig|6666666.1052199.peg.1839 or fig|6666666.1052199.peg.2753)) or ((fig|6666666.1052199.peg.3929 or fig|6666666.1052199.peg.3001) and (fig|6666666.1052199.peg.3929 or fig|6666666.1052199.peg.3001)).
- Phosphoenolpyruvate [cytosol_0] + TRHL [extracellular_0] <-> Pyruvate [cytosol_0] + Trehalose [cytosol_0]. trehalose transport via PEP:Pyr PTS, encoded by (fig|6666666.1052199.peg.3579 or fig|6666666.1052199.peg.4198) and fig|6666666.1052199.peg.1513 and unknown gene and (fig|6666666.1052199.peg.3579 or fig|6666666.1052199.peg.4198).
- Phosphoenolpyruvate [cytosol_0] + CELB [extracellular_0] <-> Pyruvate [cytosol_0] + cellobiose [cytosol_0]. cellobiose transport via PEP:Pyr PTS, encoded by ((fig|6666666.1052199.peg.3613 or fig|6666666.1052199.peg.2383 or fig|6666666.1052199.peg.2996 or fig|6666666.1052199.peg.1215 or fig|6666666.1052199.peg.4135 or fig|6666666.1052199.peg.3626 or fig|6666666.1052199.peg.3845) and (fig|6666666.1052199.peg.3494 or fig|6666666.1052199.peg.3846 or fig|6666666.1052199.peg.4137 or fig|6666666.1052199.peg.3627 or fig|6666666.1052199.peg.2386 or fig|6666666.1052199.peg.1218 or fig|6666666.1052199.peg.3616)) or fig|6666666.1052199.peg.1216 or fig|6666666.1052199.peg.1217 or fig|6666666.1052199.peg.3847 or fig|6666666.1052199.peg.2997 or fig|6666666.1052199.peg.4136 or fig|6666666.1052199.peg.3625 or fig|6666666.1052199.peg.3615 or fig|6666666.1052199.peg.2385 or fig|6666666.1052199.peg.3492.
- H2O [cytosol_0] + ATP [cytosol_0] + Cd2+ [cytosol_0] -> ADP [cytosol_0] + Phosphate [cytosol_0] + H+ [cytosol_0] + Cd2+ [extracellular_0]. Cadmium translocating P type ATPase (EC 3.6.3.3, 3.6.3.46, 3.A.3.-.-), encoded by fig|6666666.1052199.peg.4563 or fig|6666666.1052199.peg.2583 or fig|6666666.1052199.peg.2375.
- H2O [cytosol_0] + ATP [cytosol_0] + LACT [extracellular_0] -> ADP [cytosol_0] + Phosphate [cytosol_0] + H+ [cytosol_0] + LACT [cytosol_0]. ATP phosphohydrolase disaccharide importing (EC 3.6.3.18), encoded by fig|6666666.1052199.peg.4597 and unknown genes.
- H2O [cytosol_0] + ATP [cytosol_0] + Cbl [extracellular_0] -> ADP [cytosol_0] + Phosphate [cytosol_0] + H+ [cytosol_0] + Cbl [cytosol_0]. Cob(1)alamin transport via ABC system (EC 3.6.3.33), encoded by fig|6666666.1052199.peg.2905 and unknown genes.
- H+ [extracellular_0] + Inosine [extracellular_0] <-> H+ [cytosol_0] + Inosine [cytosol_0]. INSt2r, encoded by fig|6666666.1052199.peg.4297.
- H2O [cytosol_0] + ATP [cytosol_0] + Glycerol-3-phosphate [extracellular_0] -> ADP [cytosol_0] + Phosphate [cytosol_0] + H+ [cytosol_0] + Glycerol-3-phosphate [cytosol_0]. ATP phosphohydrolase glycerol 3 phosphate importing (EC 3.6.3.20, 7.6.2.j), encoded by fig|6666666.1052199.peg.1687 or fig|6666666.1052199.peg.1685 or fig|6666666.1052199.peg.1686.
- H2O [cytosol_0] -> H2O [extracellular_0]. H2Ot5, encoded by unknown gene.
- H+ [extracellular_0] + Cytidine [extracellular_0] <-> H+ [cytosol_0] + Cytidine [cytosol_0]. Transport of cytidine extracellular, encoded by fig|6666666.1052199.peg.4297.
- 0.5 O2 [cytosol_0] + 4 H+ [cytosol_0] + mql7 [cytosol_0] -> H2O [cytosol_0] + 4 H+ [extracellular_0] + Menaquinone [cytosol_0]. menauinol oxidase (7:2 protons), encoded by unknown gene and fig|6666666.1052199.peg.2938 and unknown genes.
- H+ [extracellular_0] + Thymidine [extracellular_0] <-> H+ [cytosol_0] + Thymidine [cytosol_0]. Transport of thymidine extracellular, encoded by fig|6666666.1052199.peg.4297.
- H+ [extracellular_0] + chromate [cytosol_0] <-> H+ [cytosol_0] + chromate [extracellular_0]. chromate transport out via proton antiport (EC 2.A.51.-.-), encoded by fig|6666666.1052199.peg.4744 or fig|6666666.1052199.peg.4745 or fig|6666666.1052199.peg.2221.
- H2O [cytosol_0] + ATP [cytosol_0] + Cys-Gly [extracellular_0] -> ADP [cytosol_0] + Phosphate [cytosol_0] + H+ [cytosol_0] + Cys-Gly [cytosol_0]. oligopeptide transporting ATPase (EC 3.6.3.23, 3.A.1.5.-), encoded by fig|6666666.1052199.peg.2454 or fig|6666666.1052199.peg.1752 or fig|6666666.1052199.peg.2634.
- NH3 [extracellular_0] <-> NH3 [cytosol_0]. Ammonia transport via diffusion, encoded by fig|6666666.1052199.peg.580.
- L-Arginine [extracellular_0] + Ornithine [cytosol_0] <-> L-Arginine [cytosol_0] + Ornithine [extracellular_0]. arginine/ornithine antiporter, encoded by fig|6666666.1052199.peg.702 or fig|6666666.1052199.peg.4494 or fig|6666666.1052199.peg.2787.
- H2O [cytosol_0] + ATP [cytosol_0] + Gly-Met [extracellular_0] -> ADP [cytosol_0] + Phosphate [cytosol_0] + H+ [cytosol_0] + Gly-Met [cytosol_0]. oligopeptide transporting ATPase (EC 3.6.3.23, 3.A.1.5.-), encoded by fig|6666666.1052199.peg.1752 or fig|6666666.1052199.peg.2454 or fig|6666666.1052199.peg.2634.
- H2O [cytosol_0] + ATP [cytosol_0] + L-Methionine [extracellular_0] -> ADP [cytosol_0] + Phosphate [cytosol_0] + L-Methionine [cytosol_0] + H+ [cytosol_0]. nonpolar amino acid transporting ATPase (EC 3.6.3.22), encoded by (fig|6666666.1052199.peg.4655 or fig|6666666.1052199.peg.3488 or fig|6666666.1052199.peg.4294 or fig|6666666.1052199.peg.4727) and unknown gene and (fig|6666666.1052199.peg.4726 or fig|6666666.1052199.peg.4295 or fig|6666666.1052199.peg.4656 or fig|6666666.1052199.peg.3489).
- 0.5 O2 [cytosol_0] + 2.5 H+ [cytosol_0] + Ubiquinol-8 [cytosol_0] -> H2O [cytosol_0] + 2.5 H+ [extracellular_0] + Ubiquinone-8 [cytosol_0]. cytochrome oxidase bo3 (ubiquinol-8: 2.5 protons), encoded by ((fig|6666666.1052199.peg.4463 or fig|6666666.1052199.peg.3647) and (fig|6666666.1052199.peg.4464 or fig|6666666.1052199.peg.3646)) or unknown genes and fig|6666666.1052199.peg.4952 and unknown genes and fig|6666666.1052199.peg.4465 and unknown genes.
- H+ [extracellular_0] + Deoxyadenosine [extracellular_0] <-> H+ [cytosol_0] + Deoxyadenosine [cytosol_0]. Transport of deoxyadenosine extracellular, encoded by fig|6666666.1052199.peg.4297 and unknown gene.
- H+ [extracellular_0] + Uridine [extracellular_0] <-> H+ [cytosol_0] + Uridine [cytosol_0]. Uridine permease, encoded by fig|6666666.1052199.peg.4297.
- H2O [cytosol_0] + ATP [cytosol_0] + ala-L-asp-L [extracellular_0] -> ADP [cytosol_0] + Phosphate [cytosol_0] + H+ [cytosol_0] + ala-L-asp-L [cytosol_0]. oligopeptide transporting ATPase (EC 3.6.3.23, 3.A.1.5.-), encoded by fig|6666666.1052199.peg.1752 or fig|6666666.1052199.peg.2454 or fig|6666666.1052199.peg.2634.
- H+ [extracellular_0] + Deoxycytidine [extracellular_0] <-> H+ [cytosol_0] + Deoxycytidine [cytosol_0]. Transport of deoxycytidine extracellular, encoded by fig|6666666.1052199.peg.4297.
- H+ [extracellular_0] + Melibiose [extracellular_0] <-> H+ [cytosol_0] + Melibiose [cytosol_0]. melibiose transport in via symport, encoded by fig|6666666.1052199.peg.2165.
- H+ [extracellular_0] + 2-keto-3-deoxygluconate [extracellular_0] <-> H+ [cytosol_0] + 2-keto-3-deoxygluconate [cytosol_0]. 2-dehydro-3-deoxy-D-gluconate transport via proton symport, reversible, encoded by fig|6666666.1052199.peg.2808 or fig|6666666.1052199.peg.1647.
- H2O [cytosol_0] + ATP [cytosol_0] + Gly-Phe [extracellular_0] -> ADP [cytosol_0] + Phosphate [cytosol_0] + H+ [cytosol_0] + Gly-Phe [cytosol_0]. Gly-Phe ABC transporters (EC 3.A.1.5.-), encoded by fig|6666666.1052199.peg.1752 or fig|6666666.1052199.peg.2454 or fig|6666666.1052199.peg.2634.
- H2O [cytosol_0] + ATP [cytosol_0] + Spermidine [extracellular_0] -> ADP [cytosol_0] + Phosphate [cytosol_0] + H+ [cytosol_0] + Spermidine [cytosol_0]. spermidine transport via ABC system (EC 3.6.3.31), encoded by unknown genes and (fig|6666666.1052199.peg.4422 or fig|6666666.1052199.peg.2800) and unknown genes.
- H+ [extracellular_0] + Xylose [extracellular_0] <-> H+ [cytosol_0] + Xylose [cytosol_0]. D-xylose transport in via proton symport, encoded by fig|6666666.1052199.peg.2312 or fig|6666666.1052199.peg.1694 or (unknown gene and fig|6666666.1052199.peg.2272).
- H2O [cytosol_0] + ATP [cytosol_0] + D-Methionine [extracellular_0] -> ADP [cytosol_0] + Phosphate [cytosol_0] + H+ [cytosol_0] + D-Methionine [cytosol_0]. D methionine transport via ABC system (EC 7.4.2.j), encoded by (fig|6666666.1052199.peg.4655 or fig|6666666.1052199.peg.3488 or fig|6666666.1052199.peg.4727 or fig|6666666.1052199.peg.4294) and unknown gene and (fig|6666666.1052199.peg.4295 or fig|6666666.1052199.peg.4726 or fig|6666666.1052199.peg.4656 or fig|6666666.1052199.peg.3489).
- L-Alanine [extracellular_0] + H+ [extracellular_0] <-> L-Alanine [cytosol_0] + H+ [cytosol_0]. L-alanine transport in via proton symport, encoded by fig|6666666.1052199.peg.4269.
- H2O [cytosol_0] + ATP [cytosol_0] + Butyro-betaine [extracellular_0] -> ADP [cytosol_0] + Phosphate [cytosol_0] + H+ [cytosol_0] + Butyro-betaine [cytosol_0]. Butyro-betaine ABC transport, encoded by (fig|6666666.1052199.peg.1550 or fig|6666666.1052199.peg.2516) and (fig|6666666.1052199.peg.1548 or fig|6666666.1052199.peg.2517) and (fig|6666666.1052199.peg.1549 or fig|6666666.1052199.peg.2516).
- H2O [cytosol_0] + ATP [cytosol_0] + Gly-Cys [extracellular_0] -> ADP [cytosol_0] + Phosphate [cytosol_0] + H+ [cytosol_0] + Gly-Cys [cytosol_0]. Gly-Cys ABC transporters (EC 3.A.1.5.-), encoded by fig|6666666.1052199.peg.1752 or fig|6666666.1052199.peg.2454 or fig|6666666.1052199.peg.2634.
- H+ [extracellular_0] + Deoxyguanosine [extracellular_0] <-> H+ [cytosol_0] + Deoxyguanosine [cytosol_0]. deoxyguanosine transport in via proton symport, encoded by fig|6666666.1052199.peg.4297.
- H2O [cytosol_0] + ATP [cytosol_0] + Putrescine [extracellular_0] -> ADP [cytosol_0] + Phosphate [cytosol_0] + H+ [cytosol_0] + Putrescine [cytosol_0]. putrescine transport via ABC system (EC 3.6.3.31), encoded by unknown genes and (fig|6666666.1052199.peg.4422 or fig|6666666.1052199.peg.2800) and unknown genes.
- H+ [extracellular_0] + XAN [extracellular_0] <-> H+ [cytosol_0] + XAN [cytosol_0]. Xanthine ion-coupled transport (EC 2.A.40.-.-), encoded by fig|6666666.1052199.peg.4292 or fig|6666666.1052199.peg.4475 or fig|6666666.1052199.peg.3936.
- H2O [cytosol_0] + ATP [cytosol_0] + Gly-Gln [extracellular_0] -> ADP [cytosol_0] + Phosphate [cytosol_0] + H+ [cytosol_0] + Gly-Gln [cytosol_0]. oligopeptide transporting ATPase (EC 3.6.3.23, 3.A.1.5.-), encoded by fig|6666666.1052199.peg.1752 or fig|6666666.1052199.peg.2454 or fig|6666666.1052199.peg.2634.
- H+ [extracellular_0] + Allantoin [extracellular_0] <-> H+ [cytosol_0] + Allantoin [cytosol_0]. allantoin transport in via proton symport, encoded by fig|6666666.1052199.peg.1670.
- H+ [extracellular_0] + Riboflavin [extracellular_0] <-> H+ [cytosol_0] + Riboflavin [cytosol_0]. riboflavin transport in via proton symport, encoded by fig|6666666.1052199.peg.207.
- H+ [extracellular_0] + Phenylpropanoate [extracellular_0] <-> H+ [cytosol_0] + Phenylpropanoate [cytosol_0]. 3-phenylpropionate transport via proton symport, reversible, encoded by fig|6666666.1052199.peg.3469.
- H+ [extracellular_0] + Deoxyinosine [extracellular_0] <-> H+ [cytosol_0] + Deoxyinosine [cytosol_0]. deoxyinosine transport in via proton symport, encoded by fig|6666666.1052199.peg.4297.
- H2O [cytosol_0] + ATP [cytosol_0] + Vitamin [extracellular_0] -> ADP [cytosol_0] + Phosphate [cytosol_0] + H+ [cytosol_0] + Vitamin [cytosol_0]. ATP phosphohydrolase vitamin B12 importing (EC 3.6.3.33), encoded by fig|6666666.1052199.peg.2905 and unknown genes.
- H+ [extracellular_0] + D-Alanine [extracellular_0] <-> H+ [cytosol_0] + D-Alanine [cytosol_0]. D alanine transport via proton symport (EC 2.A.3.1.-), encoded by fig|6666666.1052199.peg.4269.
- H+ [extracellular_0] + Cytosine [extracellular_0] <-> H+ [cytosol_0] + Cytosine [cytosol_0]. cytosine transport in via proton symport, encoded by fig|6666666.1052199.peg.1670.
- H+ [extracellular_0] + D-Galactonate [extracellular_0] <-> H+ [cytosol_0] + D-Galactonate [cytosol_0]. D-galactonate transport via proton symport, reversible, encoded by fig|6666666.1052199.peg.4009.
- H+ [extracellular_0] + Thiamin [extracellular_0] <-> H+ [cytosol_0] + Thiamin [cytosol_0]. Thiamine transporter, encoded by fig|6666666.1052199.peg.1670.
- H2O [cytosol_0] + ATP [cytosol_0] + Maltose [extracellular_0] -> ADP [cytosol_0] + Phosphate [cytosol_0] + H+ [cytosol_0] + Maltose [cytosol_0]. Maltose-ABC transport (EC 3.6.3.18, 3.6.3.19, 3.A.1.1.-), encoded by fig|6666666.1052199.peg.4597 and unknown genes.
- H+ [extracellular_0] + L-Lactate [extracellular_0] <-> H+ [cytosol_0] + L-Lactate [cytosol_0]. L-lactate reversible transport via proton symport, encoded by fig|6666666.1052199.peg.1962.
- H2O [cytosol_0] + ATP [cytosol_0] + BET [extracellular_0] -> ADP [cytosol_0] + Phosphate [cytosol_0] + H+ [cytosol_0] + BET [cytosol_0]. Glycine betaine transport via ABC system (EC 3.A.1.12.-), encoded by ((fig|6666666.1052199.peg.2516 or fig|6666666.1052199.peg.1550) and (fig|6666666.1052199.peg.1549 or fig|6666666.1052199.peg.2516) and (fig|6666666.1052199.peg.1548 or fig|6666666.1052199.peg.2517)) or fig|6666666.1052199.peg.1548 or fig|6666666.1052199.peg.2517.
- H+ [extracellular_0] + BET [extracellular_0] <-> H+ [cytosol_0] + BET [cytosol_0]. Glycine betaine transport via proton symport reversible (EC 2.A.1.6.-), encoded by fig|6666666.1052199.peg.1642.
- Phosphate [cytosol_0] + H+ [cytosol_0] -> Phosphate [extracellular_0] + H+ [extracellular_0]. Inorganic phosphate transporter (EC 2.A.20.-.-), encoded by fig|6666666.1052199.peg.2138.
- H2O [cytosol_0] + ATP [cytosol_0] + Gly-Tyr [extracellular_0] -> ADP [cytosol_0] + Phosphate [cytosol_0] + H+ [cytosol_0] + Gly-Tyr [cytosol_0]. Gly-Try ABC transporters (EC 3.A.1.5.-), encoded by fig|6666666.1052199.peg.2454 or fig|6666666.1052199.peg.1752 or fig|6666666.1052199.peg.2634.
- H2O [cytosol_0] + ATP [cytosol_0] + fe3 [extracellular_0] -> ADP [cytosol_0] + Phosphate [cytosol_0] + H+ [cytosol_0] + fe3 [cytosol_0]. ATP phosphohydrolase ferric ion transporting (EC 3.6.3.30, 7.2.2.e), encoded by unknown gene.
- H+ [cytosol_0] + Na+ [extracellular_0] <-> H+ [extracellular_0] + Na+ [cytosol_0]. Proton sodium antiport, encoded by fig|6666666.1052199.peg.3809 or fig|6666666.1052199.peg.1912 or ((fig|6666666.1052199.peg.1912 or fig|6666666.1052199.peg.3809) and unknown gene).
- 2 H+ [cytosol_0] + Nitrate [cytosol_0] + Menaquinol [cytosol_0] <-> H2O [cytosol_0] + 2 H+ [extracellular_0] + Nitrite [cytosol_0] + Menaquinone [cytosol_0]. Nitrate reductase (Menaquinol-8), encoded by fig|6666666.1052199.peg.1746 or (fig|6666666.1052199.peg.3428 and fig|6666666.1052199.peg.3429 and fig|6666666.1052199.peg.3427 and fig|6666666.1052199.peg.3426).
- Mn2+ [extracellular_0] + H+ [extracellular_0] -> Mn2+ [cytosol_0] + H+ [cytosol_0]. manganese transport in via proton symport (EC 2.A.55.-.-), encoded by fig|6666666.1052199.peg.4724.
- Co2+ [cytosol_0] <-> Co2+ [extracellular_0]. cobalt transport in/out via permease (no H+), encoded by fig|6666666.1052199.peg.2474 or fig|6666666.1052199.peg.2085 or fig|6666666.1052199.peg.2615.
- 2 H+ [cytosol_0] + Nitrate [cytosol_0] + Ubiquinol-8 [cytosol_0] -> H2O [cytosol_0] + 2 H+ [extracellular_0] + Nitrite [cytosol_0] + Ubiquinone-8 [cytosol_0]. Nitrate reductase (Ubiquinol-8) (EC 1.7.99.4), encoded by fig|6666666.1052199.peg.3426 and fig|6666666.1052199.peg.3427 and fig|6666666.1052199.peg.3429 and fig|6666666.1052199.peg.3428.
- H2O [cytosol_0] + ATP [cytosol_0] + ARSENOBETAINE [extracellular_0] -> ADP [cytosol_0] + Phosphate [cytosol_0] + H+ [cytosol_0] + ARSENOBETAINE [cytosol_0]. arsenobetaine transport in via ABC system, encoded by (fig|6666666.1052199.peg.2516 or fig|6666666.1052199.peg.1550) and (fig|6666666.1052199.peg.2517 or fig|6666666.1052199.peg.1548) and (fig|6666666.1052199.peg.2516 or fig|6666666.1052199.peg.1549).
- H2O [cytosol_0] + ATP [cytosol_0] + L-Methionine [extracellular_0] -> ADP [cytosol_0] + Phosphate [cytosol_0] + H+ [cytosol_0] + L-Methionine [cytosol_0]. L-methionine S-oxide transport via ABC system, encoded by (fig|6666666.1052199.peg.4656 or fig|6666666.1052199.peg.3489 or fig|6666666.1052199.peg.4295 or fig|6666666.1052199.peg.4726) and unknown gene and (fig|6666666.1052199.peg.4727 or fig|6666666.1052199.peg.4294 or fig|6666666.1052199.peg.4655 or fig|6666666.1052199.peg.3488).
- H2O [cytosol_0] + ATP [cytosol_0] + Hg2+ [cytosol_0] -> ADP [cytosol_0] + Phosphate [cytosol_0] + H+ [cytosol_0] + Hg2+ [extracellular_0]. Mercury (Hg+2) ABC transporter, encoded by fig|6666666.1052199.peg.2583 or fig|6666666.1052199.peg.4563 or fig|6666666.1052199.peg.2375.
- H2O [cytosol_0] + ATP [cytosol_0] + Ala-Leu [extracellular_0] -> ADP [cytosol_0] + Phosphate [cytosol_0] + H+ [cytosol_0] + Ala-Leu [cytosol_0]. oligopeptide transporting ATPase (EC 3.6.3.23, 3.A.1.5.-), encoded by fig|6666666.1052199.peg.1752 or fig|6666666.1052199.peg.2454 or fig|6666666.1052199.peg.2634.
- H2O [cytosol_0] + ATP [cytosol_0] + gly-asp-L [extracellular_0] -> ADP [cytosol_0] + Phosphate [cytosol_0] + H+ [cytosol_0] + gly-asp-L [cytosol_0]. oligopeptide transporting ATPase (EC 3.6.3.23), encoded by fig|6666666.1052199.peg.2454 or fig|6666666.1052199.peg.1752 or fig|6666666.1052199.peg.2634.
- Phosphate [extracellular_0] + 3 Na+ [extracellular_0] <-> Phosphate [cytosol_0] + 3 Na+ [cytosol_0]. phosphate transport inout via three Na plus symporter (EC 2.A.58.-.-), encoded by fig|6666666.1052199.peg.4607 or fig|6666666.1052199.peg.5290.
- 0.5 O2 [cytosol_0] + 2 H+ [cytosol_0] + Menaquinol [cytosol_0] -> H2O [cytosol_0] + 2 H+ [extracellular_0] + Menaquinone [cytosol_0]. cytochrome oxidase bd (menaquinol-8: 2 protons), encoded by fig|6666666.1052199.peg.3647 or fig|6666666.1052199.peg.4463 or fig|6666666.1052199.peg.4464 or fig|6666666.1052199.peg.3646 or fig|6666666.1052199.peg.4952.
- H+ [extracellular_0] + HYXN [extracellular_0] <-> H+ [cytosol_0] + HYXN [cytosol_0]. Hypoxanthine ion-coupled transport, encoded by fig|6666666.1052199.peg.2755 or fig|6666666.1052199.peg.2124.
- H2O [cytosol_0] + ATP [cytosol_0] + crotonobetaine [extracellular_0] -> ADP [cytosol_0] + Phosphate [cytosol_0] + H+ [cytosol_0] + crotonobetaine [cytosol_0]. Crotono-betaine ABC transport, encoded by (fig|6666666.1052199.peg.2516 or fig|6666666.1052199.peg.1550) and (fig|6666666.1052199.peg.1548 or fig|6666666.1052199.peg.2517) and (fig|6666666.1052199.peg.2516 or fig|6666666.1052199.peg.1549).
- H2O [cytosol_0] + ATP [cytosol_0] + gly-pro-L [extracellular_0] -> ADP [cytosol_0] + Phosphate [cytosol_0] + H+ [cytosol_0] + gly-pro-L [cytosol_0]. Dipeptide transport via ABC system (gly-pro-L) (EC 3.A.1.5.-), encoded by fig|6666666.1052199.peg.1752 or fig|6666666.1052199.peg.2454 or fig|6666666.1052199.peg.2634.
- Sulfate [extracellular_0] + H+ [extracellular_0] <-> Sulfate [cytosol_0] + H+ [cytosol_0]. sulfate transport in via proton symport (EC 2.A.53.-.-), encoded by fig|6666666.1052199.peg.3033 or fig|6666666.1052199.peg.3005.
- H2O [cytosol_0] + ATP [cytosol_0] + Gly-Leu [extracellular_0] -> ADP [cytosol_0] + Phosphate [cytosol_0] + H+ [cytosol_0] + Gly-Leu [cytosol_0]. Gly-Leu ABC transporters (EC 3.A.1.5.-), encoded by fig|6666666.1052199.peg.1752 or fig|6666666.1052199.peg.2454 or fig|6666666.1052199.peg.2634.
- H2O [cytosol_0] + ATP [cytosol_0] + BIOT [extracellular_0] -> ADP [cytosol_0] + Phosphate [cytosol_0] + H+ [cytosol_0] + BIOT [cytosol_0]. Biotin ABC transporter, encoded by fig|6666666.1052199.peg.628.
- H2O [cytosol_0] + ATP [cytosol_0] + Mn2+ [extracellular_0] -> ADP [cytosol_0] + Phosphate [cytosol_0] + Mn2+ [cytosol_0] + H+ [cytosol_0]. ABC type manganese permease complex (EC 3.6.3.35, 3.A.1.15.-, 7.2.2.c), encoded by fig|6666666.1052199.peg.3726 and fig|6666666.1052199.peg.3725 and fig|6666666.1052199.peg.3724 and fig|6666666.1052199.peg.3727.
- O2 [extracellular_0] <-> O2 [cytosol_0]. O2 transport via diffusion, encoded by unknown gene.
- H2O [cytosol_0] + ATP [cytosol_0] + Vitamin B12 [extracellular_0] -> ADP [cytosol_0] + Phosphate [cytosol_0] + H+ [cytosol_0] + Vitamin B12 [cytosol_0]. Vitamin ABC transport, encoded by fig|6666666.1052199.peg.2905 and unknown genes.
- H2O [cytosol_0] + ATP [cytosol_0] + gly-glu-L [extracellular_0] -> ADP [cytosol_0] + Phosphate [cytosol_0] + H+ [cytosol_0] + gly-glu-L [cytosol_0]. Dipeptide transport via ABC system (gly-glu), encoded by fig|6666666.1052199.peg.2454 or fig|6666666.1052199.peg.1752 or fig|6666666.1052199.peg.2634.
- H2O [cytosol_0] + ATP [cytosol_0] + Ala-Gln [extracellular_0] -> ADP [cytosol_0] + Phosphate [cytosol_0] + H+ [cytosol_0] + Ala-Gln [cytosol_0]. oligopeptide transporting ATPase (EC 3.6.3.23, 3.A.1.5.-), encoded by fig|6666666.1052199.peg.1752 or fig|6666666.1052199.peg.2454 or fig|6666666.1052199.peg.2634.
- H+ [extracellular_0] + Uracil [extracellular_0] <-> H+ [cytosol_0] + Uracil [cytosol_0]. Uracil permease (EC 2.A.40.-.-), encoded by fig|6666666.1052199.peg.1670 or fig|6666666.1052199.peg.1407.
- H2O [cytosol_0] + ATP [cytosol_0] + met-L-ala-L [extracellular_0] -> ADP [cytosol_0] + Phosphate [cytosol_0] + H+ [cytosol_0] + met-L-ala-L [cytosol_0]. Dipeptide transport via ABC system (met-ala) (EC 3.A.1.5.-), encoded by fig|6666666.1052199.peg.1752 or fig|6666666.1052199.peg.2454 or fig|6666666.1052199.peg.2634.
- H2O [cytosol_0] + ATP [cytosol_0] + gly-asn-L [extracellular_0] -> ADP [cytosol_0] + Phosphate [cytosol_0] + H+ [cytosol_0] + gly-asn-L [cytosol_0]. Dipeptide transport via ABC system (gly-asn) (EC 3.A.1.5.-), encoded by fig|6666666.1052199.peg.2454 or fig|6666666.1052199.peg.1752 or fig|6666666.1052199.peg.2634.
- K+ [extracellular_0] <-> K+ [cytosol_0]. Potassium uptake (EC 1.A.1.-.-), encoded by fig|6666666.1052199.peg.1491 or fig|6666666.1052199.peg.3355.
- H2O [cytosol_0] + ATP [cytosol_0] + Ala-His [extracellular_0] -> ADP [cytosol_0] + Phosphate [cytosol_0] + H+ [cytosol_0] + Ala-His [cytosol_0]. oligopeptide transporting ATPase (EC 3.6.3.23, 3.A.1.5.-), encoded by fig|6666666.1052199.peg.1752 or fig|6666666.1052199.peg.2454 or fig|6666666.1052199.peg.2634.
- H2O [cytosol_0] + ATP [cytosol_0] + Thiamin [extracellular_0] -> ADP [cytosol_0] + Phosphate [cytosol_0] + H+ [cytosol_0] + Thiamin [cytosol_0]. thiamine transport via ABC system (EC 7.6.2.p), encoded by fig|6666666.1052199.peg.3577 and unknown gene and fig|6666666.1052199.peg.3578.
- L-Lysine [cytosol_0] + H+ [extracellular_0] <-> L-Lysine [extracellular_0] + H+ [cytosol_0]. L lysine transport out via proton antiport reversible, encoded by fig|6666666.1052199.peg.2533.
- H+ [extracellular_0] + L-Inositol [extracellular_0] <-> H+ [cytosol_0] + L-Inositol [cytosol_0]. Myo inositol transporter 1, encoded by fig|6666666.1052199.peg.3556.
- CO2 [extracellular_0] <-> CO2 [cytosol_0]. CO2 transporter via diffusion, encoded by unknown gene.
- H+ [cytosol_0] + Ca2+ [extracellular_0] -> Ca2+ [cytosol_0] + H+ [extracellular_0]. calcium transport in/out via proton antiporter (EC 2.A.19.-.-), encoded by unknown gene.
- H+ [cytosol_0] + Zn2+ [extracellular_0] + K+ [cytosol_0] -> H+ [extracellular_0] + K+ [extracellular_0] + Zn2+ [cytosol_0]. ZN2t4, encoded by unknown gene.
- Cl- [extracellular_0] -> Cl- [cytosol_0]. chlorideion transport out via diffusion, encoded by unknown gene.
- H2O [cytosol_0] + ATP [cytosol_0] + Cu2+ [extracellular_0] -> ADP [cytosol_0] + Phosphate [cytosol_0] + Cu2+ [cytosol_0] + H+ [cytosol_0]. Copper transport via ABC system, encoded by fig|6666666.1052199.peg.4563 or fig|6666666.1052199.peg.2583 or fig|6666666.1052199.peg.2375.
- H2O [cytosol_0] + ATP [cytosol_0] + Cu2+ [cytosol_0] -> ADP [cytosol_0] + Phosphate [cytosol_0] + Cu2+ [extracellular_0] + H+ [cytosol_0]. Copper transporting ATPase (EC 3.6.3.-, 3.6.3.4, 3.A.3.-.-), encoded by fig|6666666.1052199.peg.2375 or fig|6666666.1052199.peg.4563 or fig|6666666.1052199.peg.2583.
- H2O [cytosol_0] + ATP [cytosol_0] + Mg [extracellular_0] -> ADP [cytosol_0] + Phosphate [cytosol_0] + H+ [cytosol_0] + Mg [cytosol_0]. Mg2 plus importing ATPase (EC 3.6.3.2, 7.2.2.m), encoded by unknown gene.
- Mg [cytosol_0] <-> Mg [extracellular_0]. magnesium transport in/out via permease (no H+) (EC 1.A.35.-.-), encoded by fig|6666666.1052199.peg.2615 or fig|6666666.1052199.peg.2474 or fig|6666666.1052199.peg.2085.